GCF_001718695.1 (allons42/eBiota): Glycerophospholipid metabolism (part 1 of 2)
Organism: an organism or community that the file does not name
178 reactions and 27 genes.
The model file names no subsystems; reactions are grouped by the subsystem or pathway that their identifiers have in BiGG, VMH, KEGG or MetaCyc, so a group may be only a fragment of its pathway.

1. Acyl-(acyl carrier protein):phosphate acyltransferase (C12:0) (ACPPAT120)
   Dodecanoyl-ACP (n-C12:0ACP) + H+ + Phosphate -> Acyl carrier protein + Dodecanoly-phosphate (n-C12:0)  (cytosol)
   Genes: WP_004197638.1 or WP_060172073.1 or (WP_004197638.1 and WP_060172073.1)

2. Acyl-phosphate:glycerol-3-phosphate acyltransferase (C12:0) (APG3PAT120)
   Dodecanoly-phosphate (n-C12:0) + Glycerol 3-phosphate -> 1-dodecanoyl-sn-glycerol 3-phosphate + H+ + Phosphate  (cytosol)
   Genes: WP_010090886.1

3. 1-tetradecanoyl-sn-glycerol 3-phosphate O-acyltransferase (n-C12:0) (AGPAT120), EC 2.3.1.51
   1-dodecanoyl-sn-glycerol 3-phosphate + Dodecanoyl-ACP (n-C12:0ACP) -> Acyl carrier protein + 1,2-didodecanoyl-sn-glycerol 3-phosphate  (cytosol)
   Genes: WP_010090738.1 or WP_069239488.1

4. CDP-diacylglycerol synthetase (n-C12:0) (DASYN120), EC 2.7.7.41
   CTP + H+ + 1,2-didodecanoyl-sn-glycerol 3-phosphate -> CDP-1,2-didodecanoylglycerol + Diphosphate  (cytosol)
   Genes: WP_060235028.1 or WP_060237631.1

5. Phosphatidylglycerol synthase (n-C12:0) (PGSA120), EC 2.7.8.5
   CDP-1,2-didodecanoylglycerol + Glycerol 3-phosphate -> CMP + H+ + Phosphatidylglycerophosphate (didodecanoyl, n-C12:0)  (cytosol)
   Genes: WP_069238937.1

6. Phosphatidylglycerol phosphate phosphatase (n-C14:0) (PGPP120), EC 3.1.3.27
   H2O + Phosphatidylglycerophosphate (didodecanoyl, n-C12:0) -> Phosphatidylglycerol (didodecanoyl, n-C12:0) + Phosphate  (cytosol)
   Genes: WP_059879625.1

7. Phosphatidylserine syntase (n-C12:0) (PSSA120), EC 2.7.8.8
   CDP-1,2-didodecanoylglycerol + L-Serine -> CMP + H+ + Phosphatidylserine (didodecanoyl, n-C12:0)  (cytosol)
   Genes: WP_010091179.1

8. Phosphatidylserine decarboxylase (n-C12:0) (PSD120), EC 4.1.1.65
   H+ + Phosphatidylserine (didodecanoyl, n-C12:0) -> CO2 + Phosphatidylethanolamine (didodecanoyl, n-C12:0)  (cytosol)
   Genes: WP_042585925.1 or WP_045579572.1

9. Phosphatidate phosphatase (n-C12:0) (PAPA120)
   H2O + 1,2-didodecanoyl-sn-glycerol 3-phosphate -> 1,2-Diacyl-sn-glycerol (didodecanoyl, n-C12:0) + Phosphate  (cytosol)

10. Diacylglycerol kinase (n-C12:0) (DAGK120)
   1,2-Diacyl-sn-glycerol (didodecanoyl, n-C12:0) + ATP -> ADP + H+ + 1,2-didodecanoyl-sn-glycerol 3-phosphate  (cytosol)
   Genes: WP_069238603.1

11. Acylphosphatase (C12:0) (APH120)
   Dodecanoly-phosphate (n-C12:0) + H2O -> Dodecanoate (n-C12:0) + 2 H+ + Phosphate  (cytosol)
   Genes: WP_029226273.1

12. 2-acyl-glycerophospho-ethanolamine acyltransferase (n-C12:0) (2AGPEAT120)
   2-Acyl-sn-glycero-3-phosphoethanolamine (n-C12:0) + ATP + Dodecanoate (n-C12:0) -> AMP + Phosphatidylethanolamine (didodecanoyl, n-C12:0) + Diphosphate  (cytosol)
   Genes: WP_060233728.1 or WP_060237628.1

13. 2-acyl-glycerophospho-glycerol acyltransferase (n-C12:0) (2AGPGAT120)
   2-Acyl-sn-glycero-3-phosphoglycerol (n-C12:0) + ATP + Dodecanoate (n-C12:0) -> AMP + Phosphatidylglycerol (didodecanoyl, n-C12:0) + Diphosphate  (cytosol)
   Genes: WP_060233728.1 or WP_060237628.1

14. Acyl-(acyl carrier protein):phosphate acyltransferase (C14:0) (ACPPAT140)
   H+ + Myristoyl-ACP (n-C14:0ACP) + Phosphate -> Acyl carrier protein + Tetradecanoyl-phosphate (n-C14:0)  (cytosol)
   Genes: WP_004197638.1 or WP_060172073.1 or (WP_004197638.1 and WP_060172073.1)

15. Acyl-phosphate:glycerol-3-phosphate acyltransferase (C14:0) (APG3PAT140)
   Glycerol 3-phosphate + Tetradecanoyl-phosphate (n-C14:0) -> 1-tetradecanoyl-sn-glycerol 3-phosphate + H+ + Phosphate  (cytosol)
   Genes: WP_010090886.1

16. 1-tetradecanoyl-sn-glycerol 3-phosphate O-acyltransferase (n-C14:0) (AGPAT140), EC 2.3.1.51
   1-tetradecanoyl-sn-glycerol 3-phosphate + Myristoyl-ACP (n-C14:0ACP) -> Acyl carrier protein + 1,2-ditetradecanoyl-sn-glycerol 3-phosphate  (cytosol)
   Genes: WP_010090738.1 or WP_069239488.1

17. CDP-diacylglycerol synthetase (n-C14:0) (DASYN140), EC 2.7.7.41
   CTP + H+ + 1,2-ditetradecanoyl-sn-glycerol 3-phosphate -> CDP-1,2-ditetradecanoylglycerol + Diphosphate  (cytosol)
   Genes: WP_060237631.1

18. Phosphatidylglycerol synthase (n-C14:0) (PGSA140)
   CDP-1,2-ditetradecanoylglycerol + Glycerol 3-phosphate -> CMP + H+ + Phosphatidylglycerophosphate (ditetradecanoyl, n-C14:0)  (cytosol)
   Genes: WP_069238937.1

19. Phosphatidylglycerol phosphate phosphatase (n-C14:0) (PGPP140)
   H2O + Phosphatidylglycerophosphate (ditetradecanoyl, n-C14:0) -> Phosphatidylglycerol (ditetradecanoyl, n-C14:0) + Phosphate  (cytosol)
   Genes: WP_059879625.1

20. Phosphatidylserine syntase (n-C14:0) (PSSA140)
   CDP-1,2-ditetradecanoylglycerol + L-Serine -> CMP + H+ + Phosphatidylserine (ditetradecanoyl, n-C14:0)  (cytosol)
   Genes: WP_010091179.1

21. Phosphatidylserine decarboxylase (n-C14:0) (PSD140)
   H+ + Phosphatidylserine (ditetradecanoyl, n-C14:0) -> CO2 + Phosphatidylethanolamine (ditetradecanoyl, n-C14:0)  (cytosol)
   Genes: WP_042585925.1 or WP_045579572.1

22. Phosphatidate phosphatase (n-C14:0) (PAPA140)
   H2O + 1,2-ditetradecanoyl-sn-glycerol 3-phosphate -> 1,2-Diacyl-sn-glycerol (ditetradecanoyl, n-C14:0) + Phosphate  (cytosol)

23. Diacylglycerol kinase (n-C14:0) (DAGK140)
   1,2-Diacyl-sn-glycerol (ditetradecanoyl, n-C14:0) + ATP -> ADP + H+ + 1,2-ditetradecanoyl-sn-glycerol 3-phosphate  (cytosol)
   Genes: WP_069238603.1

24. Acylphosphatase (C14:0) (APH140)
   H2O + Tetradecanoyl-phosphate (n-C14:0) -> 2 H+ + Phosphate + Tetradecanoate (n-C14:0)  (cytosol)
   Genes: WP_029226273.1

25. 2-acyl-glycerophospho-ethanolamine acyltransferase (n-C14:0) (2AGPEAT140)
   2-Acyl-sn-glycero-3-phosphoethanolamine (n-C14:0) + ATP + Tetradecanoate (n-C14:0) -> AMP + Phosphatidylethanolamine (ditetradecanoyl, n-C14:0) + Diphosphate  (cytosol)
   Genes: WP_060233728.1 or WP_060237628.1

26. 2-acyl-glycerophospho-glycerol acyltransferase (n-C14:0) (2AGPGAT140)
   2-Acyl-sn-glycero-3-phosphoglycerol (n-C14:0) + ATP + Tetradecanoate (n-C14:0) -> AMP + Phosphatidylglycerol (ditetradecanoyl, n-C14:0) + Diphosphate  (cytosol)
   Genes: WP_060233728.1 or WP_060237628.1

27. Acyl-(acyl carrier protein):phosphate acyltransferase (C14:1) (ACPPAT141)
   H+ + Phosphate + Cis-tetradec-7-enoyl-[acyl-carrier protein] (n-C14:1) -> Acyl carrier protein + Tetradecanoyl-phosphate (n-C14:1)  (cytosol)
   Genes: WP_004197638.1 or WP_060172073.1 or (WP_004197638.1 and WP_060172073.1)

28. Acyl-phosphate:glycerol-3-phosphate acyltransferase (C14:1) (APG3PAT141)
   Glycerol 3-phosphate + Tetradecanoyl-phosphate (n-C14:1) -> 1-tetradec-7-enoyl-sn-glycerol 3-phosphate + H+ + Phosphate  (cytosol)
   Genes: WP_010090886.1

29. 1-tetradec-7-enoyl-sn-glycerol 3-phosphate O-acyltransferase (n-C14:1) (AGPAT141), EC 2.3.1.51
   1-tetradec-7-enoyl-sn-glycerol 3-phosphate + Cis-tetradec-7-enoyl-[acyl-carrier protein] (n-C14:1) -> Acyl carrier protein + 1,2-ditetradec-7-enoyl-sn-glycerol 3-phosphate  (cytosol)
   Genes: WP_010090738.1

30. CDP-diacylglycerol synthetase (n-C14:1) (DASYN141), EC 2.7.7.41
   CTP + H+ + 1,2-ditetradec-7-enoyl-sn-glycerol 3-phosphate -> CDP-1,2-ditetradec-7-enoylglycerol + Diphosphate  (cytosol)
   Genes: WP_060237631.1

31. Phosphatidylglycerol synthase (n-C14:1) (PGSA141)
   CDP-1,2-ditetradec-7-enoylglycerol + Glycerol 3-phosphate -> CMP + H+ + Phosphatidylglycerophosphate (ditetradec-7-enoyl, n-C14:1)  (cytosol)
   Genes: WP_069238937.1

32. Phosphatidylglycerol phosphate phosphatase (n-C14:1) (PGPP141)
   H2O + Phosphatidylglycerophosphate (ditetradec-7-enoyl, n-C14:1) -> Phosphatidylglycerol (ditetradec-7-enoyl, n-C14:1) + Phosphate  (cytosol)
   Genes: WP_059879625.1

33. Phosphatidylserine syntase (n-C14:1) (PSSA141)
   CDP-1,2-ditetradec-7-enoylglycerol + L-Serine -> CMP + H+ + Phosphatidylserine (ditetradec-7-enoyl, n-C14:1)  (cytosol)
   Genes: WP_010091179.1

34. Phosphatidylserine decarboxylase (n-C14:1) (PSD141)
   H+ + Phosphatidylserine (ditetradec-7-enoyl, n-C14:1) -> CO2 + Phosphatidylethanolamine (ditetradec-7-enoyl, n-C14:1)  (cytosol)
   Genes: WP_042585925.1

35. Phosphatidate phosphatase (n-C14:1) (PAPA141)
   H2O + 1,2-ditetradec-7-enoyl-sn-glycerol 3-phosphate -> 1,2-Diacyl-sn-glycerol (ditetradec-7-enoyl, n-C14:1) + Phosphate  (cytosol)

36. Diacylglycerol kinase (n-C14:1) (DAGK141)
   1,2-Diacyl-sn-glycerol (ditetradec-7-enoyl, n-C14:1) + ATP -> ADP + H+ + 1,2-ditetradec-7-enoyl-sn-glycerol 3-phosphate  (cytosol)
   Genes: WP_069238603.1

37. Acylphosphatase (C14:1) (APH141)
   H2O + Tetradecanoyl-phosphate (n-C14:1) -> 2 H+ + Phosphate + Tetradecenoate (n-C14:1)  (cytosol)
   Genes: WP_029226273.1

38. 2-acyl-glycerophospho-ethanolamine acyltransferase (n-C14:1) (2AGPEAT141)
   2-Acyl-sn-glycero-3-phosphoethanolamine (n-C14:1) + ATP + Tetradecenoate (n-C14:1) -> AMP + Phosphatidylethanolamine (ditetradec-7-enoyl, n-C14:1) + Diphosphate  (cytosol)
   Genes: WP_060233728.1 or WP_060237628.1

39. 2-acyl-glycerophospho-glycerol acyltransferase (n-C14:1) (2AGPGAT141)
   2-Acyl-sn-glycero-3-phosphoglycerol (n-C14:1) + ATP + Tetradecenoate (n-C14:1) -> AMP + Phosphatidylglycerol (ditetradec-7-enoyl, n-C14:1) + Diphosphate  (cytosol)
   Genes: WP_060233728.1 or WP_060237628.1

40. Acyl-(acyl carrier protein):phosphate acyltransferase (C16:0) (ACPPAT160)
   H+ + Palmitoyl-ACP (n-C16:0ACP) + Phosphate -> Acyl carrier protein + Hexadecanoyl-phosphate (n-C16:0)  (cytosol)
   Genes: WP_004197638.1 or WP_060172073.1 or (WP_004197638.1 and WP_060172073.1)

41. Acyl-phosphate:glycerol-3-phosphate acyltransferase (C16:0) (APG3PAT160)
   Glycerol 3-phosphate + Hexadecanoyl-phosphate (n-C16:0) -> 1-hexadecanoyl-sn-glycerol 3-phosphate + H+ + Phosphate  (cytosol)
   Genes: WP_010090886.1

42. 1-hexadecanoyl-sn-glycerol 3-phosphate O-acyltransferase (n-C16:0) (AGPAT160), EC 2.3.1.51
   1-hexadecanoyl-sn-glycerol 3-phosphate + Palmitoyl-ACP (n-C16:0ACP) -> Acyl carrier protein + 1,2-dihexadecanoyl-sn-glycerol 3-phosphate  (cytosol)
   Genes: WP_010090738.1 or WP_069238995.1 or WP_069239488.1

43. CDP-diacylglycerol synthetase (n-C16:0) (DASYN160), EC 2.7.7.41
   CTP + H+ + 1,2-dihexadecanoyl-sn-glycerol 3-phosphate -> CDP-1,2-dihexadecanoylglycerol + Diphosphate  (cytosol)
   Genes: WP_060235028.1 or WP_060237631.1

44. Phosphatidylglycerol synthase (n-C16:0) (PGSA160), EC 2.7.8.5
   CDP-1,2-dihexadecanoylglycerol + Glycerol 3-phosphate -> CMP + H+ + Phosphatidylglycerophosphate (dihexadecanoyl, n-C16:0)  (cytosol)
   Genes: WP_069238937.1

45. Phosphatidylglycerol phosphate phosphatase (n-C16:0) (PGPP160), EC 3.1.3.27
   H2O + Phosphatidylglycerophosphate (dihexadecanoyl, n-C16:0) -> Phosphatidylglycerol (dihexadecanoyl, n-C16:0) + Phosphate  (cytosol)
   Genes: WP_059879625.1

46. Phosphatidylserine syntase (n-C16:0) (PSSA160), EC 2.7.8.8
   CDP-1,2-dihexadecanoylglycerol + L-Serine -> CMP + H+ + Phosphatidylserine (dihexadecanoyl, n-C16:0)  (cytosol)
   Genes: WP_010091179.1

47. Phosphatidylserine decarboxylase (n-C16:0) (PSD160), EC 4.1.1.65
   H+ + Phosphatidylserine (dihexadecanoyl, n-C16:0) -> CO2 + Phosphatidylethanolamine (dihexadecanoyl, n-C16:0)  (cytosol)
   Genes: WP_042585925.1 or WP_045579572.1

48. Phosphatidate phosphatase (n-C16:0) (PAPA160), EC 3.1.3.4
   H2O + 1,2-dihexadecanoyl-sn-glycerol 3-phosphate -> 1,2-Diacyl-sn-glycerol (dihexadecanoyl, n-C16:0) + Phosphate  (cytosol)
   Genes: WP_060235696.1

49. Diacylglycerol kinase (n-C16:0) (DAGK160), EC 2.7.1.107
   1,2-Diacyl-sn-glycerol (dihexadecanoyl, n-C16:0) + ATP -> ADP + H+ + 1,2-dihexadecanoyl-sn-glycerol 3-phosphate  (cytosol)
   Genes: WP_069238603.1

50. Acylphosphatase (C16:0) (APH160)
   H2O + Hexadecanoyl-phosphate (n-C16:0) -> 2 H+ + Hexadecanoate (n-C16:0) + Phosphate  (cytosol)
   Genes: WP_029226273.1

51. 2-acyl-glycerophospho-ethanolamine acyltransferase (n-C16:0) (2AGPEAT160), EC 2.3.1.40
   2-Acyl-sn-glycero-3-phosphoethanolamine (n-C16:0) + ATP + Hexadecanoate (n-C16:0) -> AMP + Phosphatidylethanolamine (dihexadecanoyl, n-C16:0) + Diphosphate  (cytosol)
   Genes: WP_060233728.1 or WP_060237628.1

52. 2-acyl-glycerophospho-glycerol acyltransferase (n-C16:0) (2AGPGAT160)
   2-Acyl-sn-glycero-3-phosphoglycerol (n-C16:0) + ATP + Hexadecanoate (n-C16:0) -> AMP + Phosphatidylglycerol (dihexadecanoyl, n-C16:0) + Diphosphate  (cytosol)
   Genes: WP_060233728.1 or WP_060237628.1

53. Acyl-(acyl carrier protein):phosphate acyltransferase (C16:1) (ACPPAT161)
   H+ + Cis-hexadec-9-enoyl-[acyl-carrier protein] (n-C16:1) + Phosphate -> Acyl carrier protein + Hexadecanoyl-phosphate (n-C16:1)  (cytosol)
   Genes: WP_004197638.1 or WP_060172073.1 or (WP_004197638.1 and WP_060172073.1)

54. Acyl-phosphate:glycerol-3-phosphate acyltransferase (C16:1) (APG3PAT161)
   Glycerol 3-phosphate + Hexadecanoyl-phosphate (n-C16:1) -> 1-hexadec-9-enoyl-sn-glycerol 3-phosphate + H+ + Phosphate  (cytosol)
   Genes: WP_010090886.1

55. 1-hexadec-7-enoyl-sn-glycerol 3-phosphate O-acyltransferase (n-C16:1) (AGPAT161), EC 2.3.1.51
   1-hexadec-9-enoyl-sn-glycerol 3-phosphate + Cis-hexadec-9-enoyl-[acyl-carrier protein] (n-C16:1) -> Acyl carrier protein + 1,2-dihexadec-9-enoyl-sn-glycerol 3-phosphate  (cytosol)
   Genes: WP_010090738.1 or WP_069239488.1

56. CDP-diacylglycerol synthetase (n-C16:1) (DASYN161), EC 2.7.7.41
   CTP + H+ + 1,2-dihexadec-9-enoyl-sn-glycerol 3-phosphate -> CDP-1,2-dihexadec-9-enoylglycerol + Diphosphate  (cytosol)
   Genes: WP_060235028.1 or WP_060237631.1

57. Phosphatidylglycerol synthase (n-C16:1) (PGSA161), EC 2.7.8.5
   CDP-1,2-dihexadec-9-enoylglycerol + Glycerol 3-phosphate -> CMP + H+ + Phosphatidylglycerophosphate (dihexadec-9-enoyl, n-C16:1)  (cytosol)
   Genes: WP_069238937.1

58. Phosphatidylglycerol phosphate phosphatase (n-C16:1) (PGPP161), EC 3.1.3.27
   H2O + Phosphatidylglycerophosphate (dihexadec-9-enoyl, n-C16:1) -> Phosphatidylglycerol (dihexadec-9-enoyl, n-C16:1) + Phosphate  (cytosol)
   Genes: WP_059879625.1

59. Phosphatidylserine syntase (n-C16:1) (PSSA161), EC 2.7.8.8
   CDP-1,2-dihexadec-9-enoylglycerol + L-Serine -> CMP + H+ + Phosphatidylserine (dihexadec-9-enoyl, n-C16:1)  (cytosol)
   Genes: WP_010091179.1

60. Phosphatidylserine decarboxylase (n-C16:1) (PSD161), EC 4.1.1.65
   H+ + Phosphatidylserine (dihexadec-9-enoyl, n-C16:1) -> CO2 + Phosphatidylethanolamine (dihexadec-9enoyl, n-C16:1)  (cytosol)
   Genes: WP_042585925.1 or WP_045579572.1

61. Acylphosphatase (C16:1) (APH161)
   H2O + Hexadecanoyl-phosphate (n-C16:1) -> 2 H+ + Hexadecenoate (n-C16:1) + Phosphate  (cytosol)
   Genes: WP_029226273.1

62. 2-acyl-glycerophospho-ethanolamine acyltransferase (n-C16:1) (2AGPEAT161)
   2-Acyl-sn-glycero-3-phosphoethanolamine (n-C16:1) + ATP + Hexadecenoate (n-C16:1) -> AMP + Phosphatidylethanolamine (dihexadec-9enoyl, n-C16:1) + Diphosphate  (cytosol)
   Genes: WP_060233728.1 or WP_060237628.1

63. 2-acyl-glycerophospho-glycerol acyltransferase (n-C16:1) (2AGPGAT161)
   2-Acyl-sn-glycero-3-phosphoglycerol (n-C16:1) + ATP + Hexadecenoate (n-C16:1) -> AMP + Phosphatidylglycerol (dihexadec-9-enoyl, n-C16:1) + Diphosphate  (cytosol)
   Genes: WP_060233728.1 or WP_060237628.1

64. Acyl-(acyl carrier protein):phosphate acyltransferase (C18:0) (ACPPAT180)
   H+ + Octadecanoyl-ACP (n-C18:0ACP) + Phosphate -> Acyl carrier protein + Octadecanoyl-phosphate (n-C18:0)  (cytosol)
   Genes: WP_004197638.1 or WP_060172073.1 or (WP_004197638.1 and WP_060172073.1)

65. Acyl-phosphate:glycerol-3-phosphate acyltransferase (C18:0) (APG3PAT180)
   Glycerol 3-phosphate + Octadecanoyl-phosphate (n-C18:0) -> 1-octadecanoyl-sn-glycerol 3-phosphate + H+ + Phosphate  (cytosol)
   Genes: WP_010090886.1

66. 1-octadecanoyl-sn-glycerol 3-phosphate O-acyltransferase (n-C18:0) (AGPAT180), EC 2.3.1.51
   1-octadecanoyl-sn-glycerol 3-phosphate + Octadecanoyl-ACP (n-C18:0ACP) -> Acyl carrier protein + 1,2-dioctadecanoyl-sn-glycerol 3-phosphate  (cytosol)
   Genes: WP_010090738.1 or WP_069239488.1

67. CDP-diacylglycerol synthetase (n-C18:0) (DASYN180), EC 2.7.7.41
   CTP + H+ + 1,2-dioctadecanoyl-sn-glycerol 3-phosphate -> CDP-1,2-dioctadecanoylglycerol + Diphosphate  (cytosol)
   Genes: WP_060235028.1 or WP_060237631.1

68. Phosphatidylglycerol synthase (n-C18:0) (PGSA180), EC 2.7.8.5
   CDP-1,2-dioctadecanoylglycerol + Glycerol 3-phosphate -> CMP + H+ + Phosphatidylglycerophosphate (dioctadecanoyl, n-C18:0)  (cytosol)
   Genes: WP_069238937.1

69. Phosphatidylglycerol phosphate phosphatase (n-C18:0) (PGPP180), EC 3.1.3.27
   H2O + Phosphatidylglycerophosphate (dioctadecanoyl, n-C18:0) -> Phosphatidylglycerol (dioctadecanoyl, n-C18:0) + Phosphate  (cytosol)
   Genes: WP_059879625.1

70. Phosphatidylserine syntase (n-C18:0) (PSSA180), EC 2.7.8.8
   CDP-1,2-dioctadecanoylglycerol + L-Serine -> CMP + H+ + Phosphatidylserine (dioctadecanoyl, n-C18:0)  (cytosol)
   Genes: WP_010091179.1

71. Phosphatidylserine decarboxylase (n-C18:0) (PSD180), EC 4.1.1.65
   H+ + Phosphatidylserine (dioctadecanoyl, n-C18:0) -> CO2 + Phosphatidylethanolamine (dioctadecanoyl, n-C18:0)  (cytosol)
   Genes: WP_042585925.1 or WP_045579572.1

72. Phosphatidate phosphatase (n-C18:0) (PAPA180)
   H2O + 1,2-dioctadecanoyl-sn-glycerol 3-phosphate -> 1,2-Diacyl-sn-glycerol (dioctadecanoyl, n-C18:0) + Phosphate  (cytosol)

73. Diacylglycerol kinase (n-C18:0) (DAGK180)
   1,2-Diacyl-sn-glycerol (dioctadecanoyl, n-C18:0) + ATP -> ADP + H+ + 1,2-dioctadecanoyl-sn-glycerol 3-phosphate  (cytosol)
   Genes: WP_069238603.1

74. Acylphosphatase (C18:0) (APH180)
   H2O + Octadecanoyl-phosphate (n-C18:0) -> 2 H+ + Octadecanoate (n-C18:0) + Phosphate  (cytosol)
   Genes: WP_029226273.1

75. 2-acyl-glycerophospho-ethanolamine acyltransferase (n-C18:0) (2AGPEAT180), EC 2.3.1.40
   2-Acyl-sn-glycero-3-phosphoethanolamine (n-C18:0) + ATP + Octadecanoate (n-C18:0) -> AMP + Phosphatidylethanolamine (dioctadecanoyl, n-C18:0) + Diphosphate  (cytosol)
   Genes: WP_060233728.1 or WP_060237628.1

76. 2-acyl-glycerophospho-glycerol acyltransferase (n-C18:0) (2AGPGAT180)
   2-Acyl-sn-glycero-3-phosphoglycerol (n-C18:0) + ATP + Octadecanoate (n-C18:0) -> AMP + Phosphatidylglycerol (dioctadecanoyl, n-C18:0) + Diphosphate  (cytosol)
   Genes: WP_060233728.1 or WP_060237628.1

77. Acyl-(acyl carrier protein):phosphate acyltransferase (C18:1) (ACPPAT181)
   H+ + Cis-octadec-11-enoyl-[acyl-carrier protein] (n-C18:1) + Phosphate -> Acyl carrier protein + Octadecanoyl-phosphate (n-C18:1)  (cytosol)
   Genes: WP_004197638.1 or WP_060172073.1 or (WP_004197638.1 and WP_060172073.1)

78. Acyl-phosphate:glycerol-3-phosphate acyltransferase (C18:1) (APG3PAT181)
   Glycerol 3-phosphate + Octadecanoyl-phosphate (n-C18:1) -> 1-octadec-11-enoyl-sn-glycerol 3-phosphate + H+ + Phosphate  (cytosol)
   Genes: WP_010090886.1

79. 1-octadec-7-enoyl-sn-glycerol 3-phosphate O-acyltransferase (n-C18:1) (AGPAT181), EC 2.3.1.51
   1-octadec-11-enoyl-sn-glycerol 3-phosphate + Cis-octadec-11-enoyl-[acyl-carrier protein] (n-C18:1) -> Acyl carrier protein + 1,2-dioctadec-11-enoyl-sn-glycerol 3-phosphate  (cytosol)
   Genes: WP_010090738.1 or WP_069239488.1

80. CDP-diacylglycerol synthetase (n-C18:1) (DASYN181), EC 2.7.7.41
   CTP + H+ + 1,2-dioctadec-11-enoyl-sn-glycerol 3-phosphate -> CDP-1,2-dioctadec-11-enoylglycerol + Diphosphate  (cytosol)
   Genes: WP_060235028.1 or WP_060237631.1

81. Phosphatidylglycerol synthase (n-C18:1) (PGSA181), EC 2.7.8.5
   CDP-1,2-dioctadec-11-enoylglycerol + Glycerol 3-phosphate -> CMP + H+ + Phosphatidylglycerophosphate (dioctadec-11-enoyl, n-C18:1)  (cytosol)
   Genes: WP_069238937.1

82. Phosphatidylglycerol phosphate phosphatase (n-C18:1) (PGPP181), EC 3.1.3.27
   H2O + Phosphatidylglycerophosphate (dioctadec-11-enoyl, n-C18:1) -> Phosphatidylglycerol (dioctadec-11-enoyl, n-C18:1) + Phosphate  (cytosol)
   Genes: WP_059879625.1

83. Phosphatidylserine syntase (n-C18:1) (PSSA181), EC 2.7.8.8
   CDP-1,2-dioctadec-11-enoylglycerol + L-Serine -> CMP + H+ + Phosphatidylserine (dioctadec-11-enoyl, n-C18:1)  (cytosol)
   Genes: WP_010091179.1

84. Phosphatidylserine decarboxylase (n-C18:1) (PSD181), EC 4.1.1.65
   H+ + Phosphatidylserine (dioctadec-11-enoyl, n-C18:1) -> CO2 + Phosphatidylethanolamine (dioctadec-11-enoyl, n-C18:1)  (cytosol)
   Genes: WP_042585925.1 or WP_045579572.1

85. Phosphatidate phosphatase (n-C18:1) (PAPA181)
   H2O + 1,2-dioctadec-11-enoyl-sn-glycerol 3-phosphate -> 1,2-Diacyl-sn-glycerol (dioctadec-11-enoyl, n-C18:1) + Phosphate  (cytosol)

86. Diacylglycerol kinase (n-C18:1) (DAGK181)
   1,2-Diacyl-sn-glycerol (dioctadec-11-enoyl, n-C18:1) + ATP -> ADP + H+ + 1,2-dioctadec-11-enoyl-sn-glycerol 3-phosphate  (cytosol)
   Genes: WP_069238603.1

87. Acylphosphatase (C18:1) (APH181)
   H2O + Octadecanoyl-phosphate (n-C18:1) -> 2 H+ + Octadecenoate (n-C18:1) + Phosphate  (cytosol)
   Genes: WP_029226273.1

88. 2-acyl-glycerophospho-ethanolamine acyltransferase (n-C18:1) (2AGPEAT181)
   2-Acyl-sn-glycero-3-phosphoethanolamine (n-C18:1) + ATP + Octadecenoate (n-C18:1) -> AMP + Phosphatidylethanolamine (dioctadec-11-enoyl, n-C18:1) + Diphosphate  (cytosol)
   Genes: WP_060233728.1 or WP_060237628.1

89. 2-acyl-glycerophospho-glycerol acyltransferase (n-C18:1) (2AGPGAT181)
   2-Acyl-sn-glycero-3-phosphoglycerol (n-C18:1) + ATP + Octadecenoate (n-C18:1) -> AMP + Phosphatidylglycerol (dioctadec-11-enoyl, n-C18:1) + Diphosphate  (cytosol)
   Genes: WP_060233728.1 or WP_060237628.1

90. Aldose reductase (acetol) (ALR4x)
   Acetol + H+ + Nicotinamide adenine dinucleotide - reduced -> (R)-Propane-1,2-diol + Nicotinamide adenine dinucleotide  (cytosol)